Bdellovibrionota (hariszaf/metabolic_toy_model): Pantothenate and CoA biosynthesis
Organism: an organism or community that the file does not name
6 reactions and 4 genes.
The model file names no subsystems; reactions are grouped by the subsystem or pathway that their identifiers have in BiGG, VMH, KEGG or MetaCyc, so a group may be only a fragment of its pathway.

- CTP + L-Cysteine + 4-phosphopantothenate -> PPi + CMP + 2 H+ + (R)-4'-Phosphopantothenoyl-L-cysteine in the cytosol. (R)-4'-Phosphopantothenate:L-cysteine ligase (EC 6.3.2.5), encoded by ENSB:zOpsGqj7zdQSdnB.
- H+ + (R)-4'-Phosphopantothenoyl-L-cysteine -> CO2 + Phosphopantetheine in the cytosol. N-[(R)-4'-Phosphopantothenoyl]-L-cysteine carboxy-lyase (EC 4.1.1.36), encoded by ENSB:zOpsGqj7zdQSdnB.
- ATP + Phosphopantetheine -> PPi + Dephospho-CoA in the cytosol. ATP:pantetheine-4'-phosphate adenylyltransferase (EC 2.7.7.3), encoded by ENSB:KXsSzBvcQ_F7hRO.
- ATP + Dephospho-CoA -> ADP + CoA + H+ in the cytosol. ATP:dephospho-CoA 3'-phosphotransferase (EC 2.7.1.24), encoded by ENSB:u9GfzZUKG8zjmQG.
- ATP + L-Cysteine + 4-phosphopantothenate -> PPi + AMP + 2 H+ + (R)-4'-Phosphopantothenoyl-L-cysteine in the cytosol. (R)-4'-Phosphopantothenate:L-cysteine ligase (EC 6.3.2.5, 6.3.2.51), encoded by ENSB:zOpsGqj7zdQSdnB.
- H2O + 3-Methyl-2-oxobutanoate + 5-10-Methylenetetrahydrofolate <-> Tetrahydrofolate + 2-Dehydropantoate in the cytosol. 5,10-Methylenetetrahydrofolate:3-methyl-2-oxobutanoate hydroxymethyltransferase (EC 2.1.2.11), encoded by ENSB:JB9SfHutLvSpav4.